blankName (saracardoso/Metabolic_Models): Chondroitin / heparan sulfate biosynthesis
Organism: Homo sapiens
45 reactions and 44 genes.

1. MAR07200, EC 2.4.2.26
   [protein]-L-serine + UDP-xylose => H+ + UDP + Xyl-L-Ser-[protein]  (endoplasmic reticulum)
   Genes: XYLT2 or XYLT1

2. MAR07202, EC 2.4.1.133
   UDP-galactose + Xyl-L-Ser-[protein] => Gal-Xyl-L-Ser-[protein] + H+ + UDP  (Golgi apparatus)
   Genes: B4GALT7

3. MAR07203, EC 2.4.1.134
   Gal-Xyl-L-Ser-[protein] + UDP-galactose => Gal2-Xyl-L-Ser-[protein] + H+ + UDP  (Golgi apparatus)
   Genes: B3GALT6

4. MAR07205, EC 2.4.1.135
   Gal2-Xyl-L-Ser-[protein] + UDP-glucuronate => 3-beta-D-glucuronosyl-3-beta-D-galactosyl-4-beta-D-galactosyl-O-beta-D-xylosylprotein + H+ + UDP  (Golgi apparatus)
   Genes: B3GAT1 or B3GAT2 or B3GAT3

5. MAR07206, EC 2.4.1.174
   3-beta-D-glucuronosyl-3-beta-D-galactosyl-4-beta-D-galactosyl-O-beta-D-xylosylprotein + UDP-N-acetyl-D-galactosamine => chondroitin sulfate precursor (GalNAc-GlcA-(Gal)2-Xyl-L-Ser (protein)) + H+ + UDP  (Golgi apparatus)
   Genes: CSGALNACT1 or CSGALNACT2 Closed in the default model.

6. MAR07491, EC 2.8.2.5, 2.8.2.35
   chondroitin sulfate precursor (GalNAc-GlcA-(Gal)2-Xyl-L-Ser (protein)) + 2 PAPS => chondroitin sulfate A (GalNAc4S-GlcA), B (IdoA2S-GalNAc4S), and E (GalNAc4,6diS-GlcA), precursor 1 + 2 H+ + 2 PAP  (Golgi apparatus)
   Genes: CHST12 or CHST14 or CHST11 or CHST13 Closed in the default model.

7. MAR07492, EC 2.8.2.17
   chondroitin sulfate A (GalNAc4S-GlcA), B (IdoA2S-GalNAc4S), and E (GalNAc4,6diS-GlcA), precursor 1 + 2 PAPS => chondroitin sulfate E (GalNAc4,6diS-GlcA), precursor 2 + 2 H+ + 2 PAP  (Golgi apparatus)
   Genes: CHST7 Closed in the default model.

8. MAR07493, EC 2.4.1.175, 2.4.1.226
   chondroitin sulfate E (GalNAc4,6diS-GlcA), precursor 2 + UDP-glucuronate => chondroitin sulfate E (GalNAc4,6diS-GlcA), precursor 3 + H+ + UDP  (Golgi apparatus)
   Genes: CHPF2 or CHPF or CHSY1 or CHSY3 Closed in the default model.

9. MAR07494, EC 2.4.1.226
   chondroitin sulfate E (GalNAc4,6diS-GlcA), precursor 3 + UDP-N-acetylglucosamine => chondroitin sulfate E (GalNAc4,6diS-GlcA), precursor 4 + H+ + UDP  (Golgi apparatus)
   Genes: CHPF or CHSY1 or CSGALNACT1 or CSGALNACT2 or CHSY3 Closed in the default model.

10. MAR07551
   chondroitin sulfate E (GalNAc4,6diS-GlcA), precursor 4 + PAPS => chondroitin sulfate E (GalNAc4,6diS-GlcA), precursor 5a + H+ + PAP  (Golgi apparatus)
   Genes: CHST12 or CHST14 or CHST11 or CHST13 Closed in the default model.

11. MAR07553, EC 2.8.2.17
   chondroitin sulfate E (GalNAc4,6diS-GlcA), precursor 5a + PAPS => chondroitin sulfate E (GalNAc4,6diS-GlcA) proteoglycan + H+ + PAP  (Golgi apparatus)
   Genes: CHST7 Closed in the default model.

12. MAR07552, EC 2.8.2.17, 2.8.2.33
   chondroitin sulfate E (GalNAc4,6diS-GlcA), precursor 4 + PAPS => chondroitin sulfate E (GalNAc4,6diS-GlcA), precursor 5b + H+ + PAP  (Golgi apparatus)
   Genes: CHST3 or CHST7 or CHST15 Closed in the default model.

13. MAR07554
   chondroitin sulfate E (GalNAc4,6diS-GlcA), precursor 5b + PAPS => chondroitin sulfate E (GalNAc4,6diS-GlcA) proteoglycan + H+ + PAP  (Golgi apparatus)
   Evidence: PMID 10956661 Closed in the default model.

14. MAR07495, EC 2.4.1.175, 2.4.1.226
   chondroitin sulfate A (GalNAc4S-GlcA), B (IdoA2S-GalNAc4S), and E (GalNAc4,6diS-GlcA), precursor 1 + UDP-glucuronate => chondroitin sulfate A (GalNAc4S-GlcA) and B (IdoA2S-GalNAc4S), precursor 2 + H+ + UDP  (Golgi apparatus)
   Genes: CHPF2 or CHPF or CHSY1 or CHSY3 Closed in the default model.

15. MAR07496, EC 2.4.1.226
   chondroitin sulfate A (GalNAc4S-GlcA) and B (IdoA2S-GalNAc4S), precursor 2 + UDP-N-acetylglucosamine => chondroitin sulfate A (GalNAc4S-GlcA) and B (IdoA2S-GalNAc4S), precursor 3 + H+ + UDP  (Golgi apparatus)
   Genes: CHPF or CHSY1 or CSGALNACT1 or CSGALNACT2 or CHSY3 Closed in the default model.

16. MAR07497
   chondroitin sulfate A (GalNAc4S-GlcA) and B (IdoA2S-GalNAc4S), precursor 3 => chondroitin sulfate B (IdoA2S-GalNAc4S), precursor 4  (Golgi apparatus) Closed in the default model.

17. MAR07509, EC 2.8.2.5, 2.8.2.35
   chondroitin sulfate B (IdoA2S-GalNAc4S), precursor 4 + PAPS => chondroitin sulfate B (IdoA2S-GalNAc4s), precursor 5 + H+ + PAP  (Golgi apparatus)
   Genes: CHST12 or CHST14 or CHST11 or CHST13 Closed in the default model.

18. MAR07510, EC 5.1.3.19, 2.8.2.-
   chondroitin sulfate B (IdoA2S-GalNAc4s), precursor 5 + PAPS => chondroitin sulfate B - dermatan sulfate (IdoA2S-GalNAc4S) proteoglycan + H+ + PAP  (Golgi apparatus)
   Genes: DSE or UST Closed in the default model.

19. MAR07498
   chondroitin sulfate A (GalNAc4S-GlcA) and B (IdoA2S-GalNAc4S), precursor 3 + PAPS => chondroitin sulfate A (GalNAc4S-GlcA) proteoglycan + H+ + PAP  (Golgi apparatus)
   Genes: CHST12 or CHST14 or CHST11 or CHST13 Closed in the default model.

20. MAR07519, EC 2.8.2.17, 2.8.2.33
   chondroitin sulfate precursor (GalNAc-GlcA-(Gal)2-Xyl-L-Ser (protein)) + 2 PAPS => chondroitin sulfate C (GalNAc6S-GlcA) and D (GlcNAc6S-GlcA2S), precursor 1 + 2 H+ + 2 PAP  (Golgi apparatus)
   Genes: CHST3 or CHST7 or CHST15 Closed in the default model.

21. MAR07490
   chondroitin sulfate C (GalNAc6S-GlcA) and D (GlcNAc6S-GlcA2S), precursor 1 + 2 PAPS => chondroitin sulfate E (GalNAc4,6diS-GlcA), precursor 2 + 2 H+ + 2 PAP  (Golgi apparatus) Closed in the default model.

22. MAR07520, EC 2.4.1.175, 2.4.1.226
   chondroitin sulfate C (GalNAc6S-GlcA) and D (GlcNAc6S-GlcA2S), precursor 1 + UDP-glucuronate => chondroitin sulfate C (GalNAc6S-GlcA), precursor 2 + H+ + UDP  (Golgi apparatus)
   Genes: CHPF2 or CHPF or CHSY1 or CHSY3 Closed in the default model.

23. MAR07521, EC 2.4.1.226
   chondroitin sulfate C (GalNAc6S-GlcA), precursor 2 + UDP-N-acetylglucosamine => chondroitin sulfate C (GalNAc6S-GlcA), precursor 3 + H+ + UDP  (Golgi apparatus)
   Genes: CHPF or CHSY1 or CSGALNACT1 or CSGALNACT2 or CHSY3 Closed in the default model.

24. MAR07522, EC 2.8.2.17, 2.8.2.33
   chondroitin sulfate C (GalNAc6S-GlcA), precursor 3 + PAPS => chondroitin sulfate C (GalNAc6S-GlcA) proteoglycan + H+ + PAP  (Golgi apparatus)
   Genes: CHST3 or CHST7 or CHST15 Closed in the default model.

25. MAR07534, EC 2.8.2.-
   chondroitin sulfate C (GalNAc6S-GlcA) and D (GlcNAc6S-GlcA2S), precursor 1 + PAPS => chondroitin sulfate D (GlcNAc6S-GlcA2S) precursor 2 + H+ + PAP  (Golgi apparatus)
   Genes: UST Closed in the default model.

26. MAR07535, EC 2.4.1.175, 2.4.1.226
   chondroitin sulfate D (GlcNAc6S-GlcA2S) precursor 2 + UDP-glucuronate => chondroitin sulfate D (GlcNAc6S-GlcA2S), precursor 3 + H+ + UDP  (Golgi apparatus)
   Genes: CHPF2 or CHPF or CHSY1 or CHSY3 Closed in the default model.

27. MAR07536, EC 2.4.1.226
   chondroitin sulfate D (GlcNAc6S-GlcA2S), precursor 3 + UDP-N-acetylglucosamine => chondroitin sulfate D (GlcNAc6S-GlcA2S), precursor 4 + H+ + UDP  (Golgi apparatus)
   Genes: CHPF or CHSY1 or CSGALNACT1 or CSGALNACT2 or CHSY3 Closed in the default model.

28. MAR07537, EC 2.8.2.17, 2.8.2.33
   chondroitin sulfate D (GlcNAc6S-GlcA2S), precursor 4 + PAPS => chondroitin sulfate D (GlcNAc6S-GlcA2S), precursor 5 + H+ + PAP  (Golgi apparatus)
   Genes: CHST3 or CHST7 or CHST15 Closed in the default model.

29. MAR07538, EC 2.8.2.-
   chondroitin sulfate D (GlcNAc6S-GlcA2S), precursor 5 + PAPS => chondroitin sulfate D (GlcNAc6S-GlcA2S) proteoglycan + H+ + PAP  (Golgi apparatus)
   Genes: UST Closed in the default model.

30. MAR07207, EC 2.4.1.223
   3-beta-D-glucuronosyl-3-beta-D-galactosyl-4-beta-D-galactosyl-O-beta-D-xylosylprotein + UDP-N-acetylglucosamine => H+ + heparan sulfate, precursor 1 + UDP  (Golgi apparatus)
   Genes: EXTL3 or EXTL2

31. MAR07208, EC 2.4.1.224, 2.4.1.225
   heparan sulfate, precursor 1 + UDP-glucuronate => H+ + heparan sulfate, precursor 2 + UDP  (Golgi apparatus)
   Genes: EXT2 and EXT1

32. MAR07209, EC 2.4.1.223, 2.4.1.224, 2.4.1.225
   heparan sulfate, precursor 2 + UDP-N-acetylglucosamine => H+ + heparan sulfate, precursor 3 + UDP  (Golgi apparatus)
   Genes: (EXT2 and EXT1) or EXTL3 or EXTL1

33. MAR07210, EC 2.4.1.224, 2.4.1.225
   heparan sulfate, precursor 3 + UDP-glucuronate => H+ + heparan sulfate, precursor 4 + UDP  (Golgi apparatus)
   Genes: EXT2 and EXT1

34. MAR07211, EC 2.4.1.223, 2.4.1.224, 2.4.1.225
   heparan sulfate, precursor 4 + UDP-N-acetylglucosamine => H+ + heparan sulfate, precursor 5 + UDP  (Golgi apparatus)
   Genes: (EXT2 and EXT1) or EXTL3 or EXTL1

35. MAR07212, EC 2.4.1.224, 2.4.1.225
   heparan sulfate, precursor 5 + UDP-glucuronate => H+ + heparan sulfate, precursor 6 + UDP  (Golgi apparatus)
   Genes: EXT2 and EXT1

36. MAR07213, EC 2.4.1.223, 2.4.1.224, 2.4.1.225
   heparan sulfate, precursor 6 + UDP-N-acetylglucosamine => H+ + heparan sulfate, precursor 7 + UDP  (Golgi apparatus)
   Genes: (EXT2 and EXT1) or EXTL3 or EXTL1

37. MAR07214, EC 2.4.1.224, 2.4.1.225
   heparan sulfate, precursor 7 + UDP-glucuronate => H+ + heparan sulfate, precursor 8 + UDP  (Golgi apparatus)
   Genes: EXT2 and EXT1

38. MAR07215, EC 2.4.1.223, 2.4.1.224, 2.4.1.225
   heparan sulfate, precursor 8 + UDP-N-acetylglucosamine => H+ + heparan sulfate, precursor 9 + UDP  (Golgi apparatus)
   Genes: (EXT2 and EXT1) or EXTL3 or EXTL1

39. MAR07216, EC 2.8.2.8
   4 H2O + heparan sulfate, precursor 9 + 4 PAPS => 4 acetate + 4 H+ + heparan sulfate, precursor 10 + 4 PAP  (Golgi apparatus)
   Genes: NDST1 or NDST4 or NDST3 or NDST2 or ENSG00000272916

40. MAR07217, EC 5.1.3.17
   heparan sulfate, precursor 10 => heparan sulfate, precursor 11  (Golgi apparatus)
   Genes: GLCE

41. MAR07218, EC 2.8.2.-
   heparan sulfate, precursor 11 + 2 PAPS => 2 H+ + heparan sulfate, precursor 12 + 2 PAP  (Golgi apparatus)
   Genes: HS2ST1

42. MAR07219, EC 2.8.2.-
   heparan sulfate, precursor 12 + 3 PAPS => 3 H+ + heparan sulfate, precursor 13 + 3 PAP  (Golgi apparatus)
   Genes: HS6ST1 or HS6ST2 or HS6ST3

43. MAR07220, EC 2.8.2.23
   heparan sulfate, precursor 13 + PAPS => H+ + heparan sulfate, precursor 14 + PAP  (Golgi apparatus)
   Genes: HS3ST1 or HS3ST4 or HS3ST5

44. MAR07221, EC 2.8.2.23, 2.8.2.29
   heparan sulfate, precursor 14 + PAPS => H+ + heparan sulfate, precursor 15 + PAP  (Golgi apparatus)
   Genes: HS3ST2 or HS3ST4 or HS3ST5

45. MAR07222, EC 2.8.2.23, 2.8.2.30
   heparan sulfate, precursor 15 + PAPS => H+ + heparan sulfate proteoglycan + PAP  (Golgi apparatus)
   Genes: HS3ST1 or HS3ST3B1 or HS3ST3A1 or HS3ST6 or HS3ST4 or HS3ST5